Purine conversions in Mycoplasmoides genitalium
Subsystem of Mycoplasma_genitalium_G-37_SEED_model (yw595/SEED), a genome-scale metabolic model of Mycoplasmoides genitalium. It holds 13 reactions and 6 genes.
The model file names no subsystems; reactions are grouped by the subsystem or pathway that their identifiers have in BiGG, VMH, KEGG or MetaCyc, so a group may be only a fragment of its pathway.

1. Adenosine:orthophosphate ribosyltransferase (rxn01138), EC 2.4.2.1
   Phosphate + H+ + Adenosine <=> Adenine + Ribose 1-phosphate  (cytosol)
   Genes: peg.49

2. AMP:pyrophosphate phosphoribosyltransferase (rxn00139), EC 2.4.2.8
   PRPP + Adenine => PPi + AMP  (cytosol)
   Genes: peg.284

3. inosine:orthophosphate ribosyltransferase (rxn01358), EC 2.4.2.15
   Phosphate + H+ + Inosine <=> HYXN + Ribose 1-phosphate  (cytosol)
   Genes: peg.49

4. IMP:pyrophosphate phosphoribosyltransferase (rxn00836), EC 2.4.2.8
   PRPP + HYXN => PPi + IMP  (cytosol)
   Genes: peg.471

5. Deoxyinosine:orthophosphate ribosyltransferase (rxn01985), EC 2.4.2.4
   Phosphate + H+ + Deoxyinosine <=> HYXN + deoxyribose-1-phosphate  (cytosol)
   Genes: peg.49

6. guanosine:orthophosphate ribosyltransferase (rxn01548), EC 2.4.2.15
   Phosphate + H+ + Guanosine <=> Guanine + Ribose 1-phosphate  (cytosol)
   Genes: peg.49

7. GMP:pyrophosphate phosphoribosyltransferase (rxn00915), EC 2.4.2.7
   PRPP + Guanine => PPi + GMP  (cytosol)
   Genes: peg.471

8. Xanthosine:orthophosphate ribosyltransferase (rxn01649), EC 2.4.2.-, 2.4.2.1
   Phosphate + H+ + Xanthosine <=> XAN + Ribose 1-phosphate  (cytosol)
   Genes: peg.49

9. ATP:AMP phosphotransferase (rxn00097), EC 2.7.4.3
   ATP + AMP <=> 2 ADP  (cytosol)
   Genes: peg.174

10. dGTP triphosphohydrolase (rxn01352), EC 3.1.5.1
   H2O + dGTP <=> H+ + Deoxyguanosine + Triphosphate  (cytosol)
   Genes: peg.474

11. ATP:deoxyguanosine 5'-phosphotransferase (rxn01444), EC 2.7.1.113
   ATP + Deoxyguanosine <=> ADP + dGMP  (cytosol)
   Genes: peg.276

12. ATP:deoxyadenosine 5'-phosphotransferase (rxn01508), EC 2.7.1.76
   ATP + Deoxyadenosine <=> ADP + dAMP  (cytosol)
   Genes: peg.276

13. ATP:AMP phosphotransferase (rxn01127), EC 2.7.4.3
   ATP + dAMP <=> ADP + dADP  (cytosol)
   Genes: peg.174